Expanded Glycerophospholipid metabolism in an organism or community that the file does not name
Subsystem of BiGG (Jingyi-Cai/OptME), a genome-scale metabolic model of an organism or community that the file does not name. It holds 75 reactions.
The model file names no subsystems; reactions are grouped by the subsystem or pathway that their identifiers have in BiGG, VMH, KEGG or MetaCyc, so a group may be only a fragment of its pathway.

1. PIK4 18 2 18 2 (PIK4_18_2_18_2)
   ATP + Pail hs 18 2 18 2 -> ADP + H+ + Pail4p hs 18 2 18 2  (cytosol)

2. PI4P3K 18 2 18 2 (PI4P3K_18_2_18_2)
   ATP + Pail4p hs 18 2 18 2 -> ADP + H+ + Pail34p hs 18 2 18 2  (cytosol)

3. PI34P5K 18 2 18 2 (PI34P5K_18_2_18_2)
   ATP + Pail34p hs 18 2 18 2 -> ADP + H+ + Pail345p hs 18 2 18 2  (cytosol)

4. PI345P3P 18 2 18 2 (PI345P3P_18_2_18_2)
   H2O + Pail345p hs 18 2 18 2 -> Pail45p hs 18 2 18 2 + Phosphate  (cytosol)

5. PI4P5K 18 2 18 2 (PI4P5K_18_2_18_2)
   ATP + Pail45p hs 18 2 18 2 -> ADP + H+ + Pail345p hs 18 2 18 2  (cytosol)

6. PIK4 18 1 20 4 (PIK4_18_1_20_4)
   ATP + Pail hs 18 1 20 4 -> ADP + H+ + Pail4p hs 18 1 20 4  (cytosol)

7. PI4P3K 18 1 20 4 (PI4P3K_18_1_20_4)
   ATP + Pail4p hs 18 1 20 4 -> ADP + H+ + Pail34p hs 18 1 20 4  (cytosol)

8. PI34P5K 18 1 20 4 (PI34P5K_18_1_20_4)
   ATP + Pail34p hs 18 1 20 4 -> ADP + H+ + Pail345p hs 18 1 20 4  (cytosol)

9. PI345P3P 18 1 20 4 (PI345P3P_18_1_20_4)
   H2O + Pail345p hs 18 1 20 4 -> Pail45p hs 18 1 20 4 + Phosphate  (cytosol)

10. PI4P5K 18 1 20 4 (PI4P5K_18_1_20_4)
   ATP + Pail45p hs 18 1 20 4 -> ADP + H+ + Pail345p hs 18 1 20 4  (cytosol)

11. Phosphatidylinositol 4-kinase (C18:1,C18:1) (PIK4_18_1_18_1)
   ATP + Phosphatidylinositol (homo sapiens, C18:1, C18:1) -> ADP + H+ + 1-Phosphatidyl-1D-myo-inositol 4-phosphate (homo sapiens, C18:1, C18:1)  (cytosol)

12. PI4P3K 18 1 18 1 (PI4P3K_18_1_18_1)
   ATP + 1-Phosphatidyl-1D-myo-inositol 4-phosphate (homo sapiens, C18:1, C18:1) -> ADP + H+ + Pail34p hs 18 1 18 1  (cytosol)

13. PI34P5K 18 1 18 1 (PI34P5K_18_1_18_1)
   ATP + Pail34p hs 18 1 18 1 -> ADP + H+ + Pail345p hs 18 1 18 1  (cytosol)

14. PI345P3P 18 1 18 1 (PI345P3P_18_1_18_1)
   H2O + Pail345p hs 18 1 18 1 -> Phosphatidylinositol 4,5-bisphosphate (homo sapiens, C18:1, C18:1) + Phosphate  (cytosol)

15. PI4P5K 18 1 18 1 (PI4P5K_18_1_18_1)
   ATP + Phosphatidylinositol 4,5-bisphosphate (homo sapiens, C18:1, C18:1) -> ADP + H+ + Pail345p hs 18 1 18 1  (cytosol)

16. PIK4 18 0 18 1 (PIK4_18_0_18_1)
   ATP + Pail hs 18 0 18 1 -> ADP + H+ + Pail4p hs 18 0 18 1  (cytosol)

17. PI4P3K 18 0 18 1 (PI4P3K_18_0_18_1)
   ATP + Pail4p hs 18 0 18 1 -> ADP + H+ + Pail34p hs 18 0 18 1  (cytosol)

18. PI34P5K 18 0 18 1 (PI34P5K_18_0_18_1)
   ATP + Pail34p hs 18 0 18 1 -> ADP + H+ + Pail345p hs 18 0 18 1  (cytosol)

19. PI345P3P 18 0 18 1 (PI345P3P_18_0_18_1)
   H2O + Pail345p hs 18 0 18 1 -> Pail45p hs 18 0 18 1 + Phosphate  (cytosol)

20. PI4P5K 18 0 18 1 (PI4P5K_18_0_18_1)
   ATP + Pail45p hs 18 0 18 1 -> ADP + H+ + Pail345p hs 18 0 18 1  (cytosol)

21. Phosphatidylinositol 4-kinase (C16:0,C18:1) (PIK4_16_0_18_1)
   ATP + Phosphatidylinositol (homo sapiens, C16:0, C18:1) -> ADP + H+ + 1-Phosphatidyl-1D-myo-inositol 4-phosphate (homo sapiens, C16:0, C18:1)  (cytosol)

22. PI4P3K 16 0 18 1 (PI4P3K_16_0_18_1)
   ATP + 1-Phosphatidyl-1D-myo-inositol 4-phosphate (homo sapiens, C16:0, C18:1) -> ADP + H+ + Pail34p hs 16 0 18 1  (cytosol)

23. PI34P5K 16 0 18 1 (PI34P5K_16_0_18_1)
   ATP + Pail34p hs 16 0 18 1 -> ADP + H+ + Pail345p hs 16 0 18 1  (cytosol)

24. PI345P3P 16 0 18 1 (PI345P3P_16_0_18_1)
   H2O + Pail345p hs 16 0 18 1 -> Phosphatidylinositol 4,5-bisphosphate (homo sapiens, C16:0, C18:1) + Phosphate  (cytosol)

25. PI4P5K 16 0 18 1 (PI4P5K_16_0_18_1)
   ATP + Phosphatidylinositol 4,5-bisphosphate (homo sapiens, C16:0, C18:1) -> ADP + H+ + Pail345p hs 16 0 18 1  (cytosol)

26. Phosphatidylinositol 4-kinase (C16:0,C16:0) (PIK4_16_0_16_0)
   ATP + Phosphatidylinositol (homo sapiens, C16:0, C16:0) -> ADP + H+ + 1-Phosphatidyl-1D-myo-inositol 4-phosphate (homo sapiens, C16:0, C16:0)  (cytosol)

27. PI4P3K 16 0 16 0 (PI4P3K_16_0_16_0)
   ATP + 1-Phosphatidyl-1D-myo-inositol 4-phosphate (homo sapiens, C16:0, C16:0) -> ADP + H+ + Pail34p hs 16 0 16 0  (cytosol)

28. PI34P5K 16 0 16 0 (PI34P5K_16_0_16_0)
   ATP + Pail34p hs 16 0 16 0 -> ADP + H+ + Pail345p hs 16 0 16 0  (cytosol)

29. PI345P3P 16 0 16 0 (PI345P3P_16_0_16_0)
   H2O + Pail345p hs 16 0 16 0 -> Phosphatidylinositol 4,5-bisphosphate (homo sapiens, C16:0, C16:0) + Phosphate  (cytosol)

30. PI4P5K 16 0 16 0 (PI4P5K_16_0_16_0)
   ATP + Phosphatidylinositol 4,5-bisphosphate (homo sapiens, C16:0, C16:0) -> ADP + H+ + Pail345p hs 16 0 16 0  (cytosol)

31. Phosphatidylinositol 4-kinase (C18:1,C18:2) (PIK4_18_1_18_2)
   ATP + Phosphatidylinositol (homo sapiens, C18:1, C18:2) -> ADP + H+ + 1-Phosphatidyl-1D-myo-inositol 4-phosphate (homo sapiens, C18:1, C18:2)  (cytosol)

32. PI4P3K 18 1 18 2 (PI4P3K_18_1_18_2)
   ATP + 1-Phosphatidyl-1D-myo-inositol 4-phosphate (homo sapiens, C18:1, C18:2) -> ADP + H+ + Pail34p hs 18 1 18 2  (cytosol)

33. PI34P5K 18 1 18 2 (PI34P5K_18_1_18_2)
   ATP + Pail34p hs 18 1 18 2 -> ADP + H+ + Pail345p hs 18 1 18 2  (cytosol)

34. PI345P3P 18 1 18 2 (PI345P3P_18_1_18_2)
   H2O + Pail345p hs 18 1 18 2 -> Phosphatidylinositol 4,5-bisphosphate (homo sapiens, C18:1, C18:2) + Phosphate  (cytosol)

35. PI4P5K 18 1 18 2 (PI4P5K_18_1_18_2)
   ATP + Phosphatidylinositol 4,5-bisphosphate (homo sapiens, C18:1, C18:2) -> ADP + H+ + Pail345p hs 18 1 18 2  (cytosol)

36. PIK4 18 0 20 4 (PIK4_18_0_20_4)
   ATP + Phosphatidylinositol (homo sapiens, C18:0, C20:4) cytosol -> ADP + H+ + 1-Phosphatidyl-1D-myo-inositol 4-phosphate (homo sapiens, C18:0, C20:4) cytosol  (cytosol)

37. PI4P3K 18 0 20 4 (PI4P3K_18_0_20_4)
   ATP + 1-Phosphatidyl-1D-myo-inositol 4-phosphate (homo sapiens, C18:0, C20:4) cytosol -> ADP + H+ + Pail34p hs 18 0 20 4  (cytosol)

38. PI34P5K 18 0 20 4 (PI34P5K_18_0_20_4)
   ATP + Pail34p hs 18 0 20 4 -> ADP + H+ + Pail345p hs 18 0 20 4  (cytosol)

39. PI345P3P 18 0 20 4 (PI345P3P_18_0_20_4)
   H2O + Pail345p hs 18 0 20 4 -> Phosphatidylinositol 4,5-bisphosphate (homo sapiens, C18:0, C20:4) cytosol + Phosphate  (cytosol)

40. PI4P5K 18 0 20 4 (PI4P5K_18_0_20_4)
   ATP + Phosphatidylinositol 4,5-bisphosphate (homo sapiens, C18:0, C20:4) cytosol -> ADP + H+ + Pail345p hs 18 0 20 4  (cytosol)

41. PIK4 18 0 18 2 (PIK4_18_0_18_2)
   ATP + Pail hs 18 0 18 2 -> ADP + H+ + Pail4p hs 18 0 18 2  (cytosol)

42. PI4P3K 18 0 18 2 (PI4P3K_18_0_18_2)
   ATP + Pail4p hs 18 0 18 2 -> ADP + H+ + Pail34p hs 18 0 18 2  (cytosol)

43. PI34P5K 18 0 18 2 (PI34P5K_18_0_18_2)
   ATP + Pail34p hs 18 0 18 2 -> ADP + H+ + Pail345p hs 18 0 18 2  (cytosol)

44. PI345P3P 18 0 18 2 (PI345P3P_18_0_18_2)
   H2O + Pail345p hs 18 0 18 2 -> Pail45p hs 18 0 18 2 + Phosphate  (cytosol)

45. PI4P5K 18 0 18 2 (PI4P5K_18_0_18_2)
   ATP + Pail45p hs 18 0 18 2 -> ADP + H+ + Pail345p hs 18 0 18 2  (cytosol)

46. PIK4 18 0 18 0 (PIK4_18_0_18_0)
   ATP + Pail hs 18 0 18 0 -> ADP + H+ + Pail4p hs 18 0 18 0  (cytosol)

47. PI4P3K 18 0 18 0 (PI4P3K_18_0_18_0)
   ATP + Pail4p hs 18 0 18 0 -> ADP + H+ + Pail34p hs 18 0 18 0  (cytosol)

48. PI34P5K 18 0 18 0 (PI34P5K_18_0_18_0)
   ATP + Pail34p hs 18 0 18 0 -> ADP + H+ + Pail345p hs 18 0 18 0  (cytosol)

49. PI345P3P 18 0 18 0 (PI345P3P_18_0_18_0)
   H2O + Pail345p hs 18 0 18 0 -> Pail45p hs 18 0 18 0 + Phosphate  (cytosol)

50. PI4P5K 18 0 18 0 (PI4P5K_18_0_18_0)
   ATP + Pail45p hs 18 0 18 0 -> ADP + H+ + Pail345p hs 18 0 18 0  (cytosol)

51. PIK4 16 0 20 4 (PIK4_16_0_20_4)
   ATP + Pail hs 16 0 20 4 -> ADP + H+ + Pail4p hs 16 0 20 4  (cytosol)

52. PI4P3K 16 0 20 4 (PI4P3K_16_0_20_4)
   ATP + Pail4p hs 16 0 20 4 -> ADP + H+ + Pail34p hs 16 0 20 4  (cytosol)

53. PI34P5K 16 0 20 4 (PI34P5K_16_0_20_4)
   ATP + Pail34p hs 16 0 20 4 -> ADP + H+ + Pail345p hs 16 0 20 4  (cytosol)

54. PI345P3P 16 0 20 4 (PI345P3P_16_0_20_4)
   H2O + Pail345p hs 16 0 20 4 -> Pail45p hs 16 0 20 4 + Phosphate  (cytosol)

55. PI4P5K 16 0 20 4 (PI4P5K_16_0_20_4)
   ATP + Pail45p hs 16 0 20 4 -> ADP + H+ + Pail345p hs 16 0 20 4  (cytosol)

56. Phosphatidylinositol 4-kinase (C16:0,C18:2) (PIK4_16_0_18_2)
   ATP + Phosphatidylinositol (homo sapiens, C16:0, C18:2) -> ADP + H+ + 1-Phosphatidyl-1D-myo-inositol 4-phosphate (homo sapiens, C16:0, C18:2)  (cytosol)

57. PI4P3K 16 0 18 2 (PI4P3K_16_0_18_2)
   ATP + 1-Phosphatidyl-1D-myo-inositol 4-phosphate (homo sapiens, C16:0, C18:2) -> ADP + H+ + Pail34p hs 16 0 18 2  (cytosol)

58. PI34P5K 16 0 18 2 (PI34P5K_16_0_18_2)
   ATP + Pail34p hs 16 0 18 2 -> ADP + H+ + Pail345p hs 16 0 18 2  (cytosol)

59. PI345P3P 16 0 18 2 (PI345P3P_16_0_18_2)
   H2O + Pail345p hs 16 0 18 2 -> Phosphatidylinositol 4,5-bisphosphate (homo sapiens, C16:0, C18:2) + Phosphate  (cytosol)

60. PI4P5K 16 0 18 2 (PI4P5K_16_0_18_2)
   ATP + Phosphatidylinositol 4,5-bisphosphate (homo sapiens, C16:0, C18:2) -> ADP + H+ + Pail345p hs 16 0 18 2  (cytosol)

61. PIK4 20 4 20 4 (PIK4_20_4_20_4)
   ATP + Pail hs 20 4 20 4 -> ADP + H+ + Pail4p hs 20 4 20 4  (cytosol)

62. PI4P3K 20 4 20 4 (PI4P3K_20_4_20_4)
   ATP + Pail4p hs 20 4 20 4 -> ADP + H+ + Pail34p hs 20 4 20 4  (cytosol)

63. PI34P5K 20 4 20 4 (PI34P5K_20_4_20_4)
   ATP + Pail34p hs 20 4 20 4 -> ADP + H+ + Pail345p hs 20 4 20 4  (cytosol)

64. PI345P3P 20 4 20 4 (PI345P3P_20_4_20_4)
   H2O + Pail345p hs 20 4 20 4 -> Pail45p hs 20 4 20 4 + Phosphate  (cytosol)

65. PI4P5K 20 4 20 4 (PI4P5K_20_4_20_4)
   ATP + Pail45p hs 20 4 20 4 -> ADP + H+ + Pail345p hs 20 4 20 4  (cytosol)

66. PIK4 18 2 20 4 (PIK4_18_2_20_4)
   ATP + Pail hs 18 2 20 4 -> ADP + H+ + Pail4p hs 18 2 20 4  (cytosol)

67. PI4P3K 18 2 20 4 (PI4P3K_18_2_20_4)
   ATP + Pail4p hs 18 2 20 4 -> ADP + H+ + Pail34p hs 18 2 20 4  (cytosol)

68. PI34P5K 18 2 20 4 (PI34P5K_18_2_20_4)
   ATP + Pail34p hs 18 2 20 4 -> ADP + H+ + Pail345p hs 18 2 20 4  (cytosol)

69. PI345P3P 18 2 20 4 (PI345P3P_18_2_20_4)
   H2O + Pail345p hs 18 2 20 4 -> Pail45p hs 18 2 20 4 + Phosphate  (cytosol)

70. PI4P5K 18 2 20 4 (PI4P5K_18_2_20_4)
   ATP + Pail45p hs 18 2 20 4 -> ADP + H+ + Pail345p hs 18 2 20 4  (cytosol)

71. PIK4 16 0 18 0 (PIK4_16_0_18_0)
   ATP + Pail hs 16 0 18 0 -> ADP + H+ + Pail4p hs 16 0 18 0  (cytosol)

72. PI4P3K 16 0 18 0 (PI4P3K_16_0_18_0)
   ATP + Pail4p hs 16 0 18 0 -> ADP + H+ + Pail34p hs 16 0 18 0  (cytosol)

73. PI34P5K 16 0 18 0 (PI34P5K_16_0_18_0)
   ATP + Pail34p hs 16 0 18 0 -> ADP + H+ + Pail345p hs 16 0 18 0  (cytosol)

74. PI345P3P 16 0 18 0 (PI345P3P_16_0_18_0)
   H2O + Pail345p hs 16 0 18 0 -> Pail45p hs 16 0 18 0 + Phosphate  (cytosol)

75. PI4P5K 16 0 18 0 (PI4P5K_16_0_18_0)
   ATP + Pail45p hs 16 0 18 0 -> ADP + H+ + Pail345p hs 16 0 18 0  (cytosol)